One subsystem of iJL197 (jclachance/iJL208), a genome-scale metabolic model of an organism or community that the file does not name: 83 reactions.

1. Exchange fe3
   <=>

Boundary reactions, extracellular space, both ways: 1-pyrroline-5-carboxylate; L-alanylglycine; Acetate; Acetaldehyde; Adenine; L-alanyl-L-aspartate; ala-L-gln-L; ala-L-glu-L; Alanylhistidine; N-L-Alanyl-L-leucine; N-L-alanyl-L-threonine; L-Arginine; L-Ascorbate; L-Asparagine; Calcium; Cys-Gly; Chitin monomer C8H13NO5; Choline; Chloride; CO2; Coenzyme A; Co2+; N-acylsphingosine/Ceramide; Cu2+; Folate; D-Fructose; D-Glucose; L-Glutamate; glycyl-L-asparagine; N-glycyl-L-aspartic acid; L-Glycylglutamine; glycyl-L-glutamic acid; N-Glycyl-L-methionine; L-Proline, 1-glycyl-; Glycerol 3-phosphate; Guanosine; Guanine; H2O; H+; L-Histidine; L-Isoleucine; Myo-Inositol; potassium; L-Lactate; L-Leucine; Lipoate; L-Lysine; L-Malate; D-mannose; met-L-ala-L; L-Methionine; magnesium; Mn2+; Molybdate; Sodium; Nicotinamide; Ammonium; Nickel; Oxygen; Octadecanoate (n-C18:0); Ornithine; L-Phenylalanine; Phosphate; Phosphonate; L-Proline; Putrescine; D-Ribose; Riboflavin; L-Serine; Spermidine; Sucrose; Thiamin; Thymidine; Trehalose; L-Tryptophan; L-Tyrosine; Uracil; L-Valine; Xanthine; Zinc; D-galactose.

Boundary reactions, cytosol, both ways: Reduced thioredoxin.

Subsystem: Extracellular exchange